One subsystem of Bacillus_anthracis_str._'Ames_Ancestor'_SEED_model (yw595/SEED), a genome-scale metabolic model of Bacillus anthracis str. 'Ames Ancestor': 5 reactions and 3 genes.

reaction | equation | compartment | EC | gene rule | PMID
MECDPDH | NADH + H+ + 2-C-methyl-D-erythritol2-4-cyclodiphosphate -> H2O + NAD + 1-Hydroxy-2-methyl-2-butenyl 4-diphosphate | cytosol | - | peg.4461 | -
1-hydroxy-2-methyl-2-(E)-butenyl 4-diphosphate reductase (ipdp) | NADH + H+ + 1-Hydroxy-2-methyl-2-butenyl 4-diphosphate -> H2O + NAD + Isopentenyldiphosphate | cytosol | 1.17.1.2 | peg.4469 | -
Geranyl-diphosphate:isopentenyl-diphosphate geranyltrans-transferase | Isopentenyldiphosphate + Geranyldiphosphate -> PPi + Farnesyldiphosphate | cytosol | 2.5.1.10 | peg.4364 | -
Dimethylallyl-diphosphate:isopentenyl-diphosphate | Isopentenyldiphosphate + DMAPP -> PPi + Geranyldiphosphate | cytosol | 2.5.1.10 | peg.4364 | -
1-hydroxy-2-methyl-2-(E)-butenyl 4-diphosphate reductase (dmpp) | NADH + H+ + 1-Hydroxy-2-methyl-2-butenyl 4-diphosphate -> H2O + NAD + DMAPP | cytosol | 1.17.1.2 | peg.4469 | -

Subsystem: Isoprenoid Biosynthesis